Sulfur metabolism in an organism or community that the file does not name
Subsystem of 25571 (SBRG/Pseudomonas_putida_GEMs), a genome-scale metabolic model of an organism or community that the file does not name. It holds 8 reactions and 9 genes.
The model file names no subsystems; reactions are grouped by the subsystem or pathway that their identifiers have in BiGG, VMH, KEGG or MetaCyc, so a group may be only a fragment of its pathway.

- Adenosine 5'-phosphosulfate + Reduced thioredoxin → AMP + 2 H+ + Sulfite + Oxidized thioredoxin in the cytosol. adenosine 5 phosphosulfate reductase (EC 1.8.4.10), encoded by (PP_2328 and PP_0510) or (PP_2328 and PP_5069) or (PP_2328 and PP_5215).
- Adenosine 5'-phosphosulfate + Glutaredoxin (reduced) → AMP + Glutaredoxin (oxidized) + 2 H+ + Sulfite in the cytosol. adenosine 5 phosphosulfate reductase, encoded by PP_2328 and PP_5054.
- Reduced FMN + O2 + Pentanesulfonate → FMN + H2O + H+ + Pentanal + Sulfite in the cytosol. FMNH2 dependent monooxygenase pentanesulfonate, encoded by PP_0238. MetaNetX MNXR99494.
- Reduced FMN + O2 + Taurine → Aminoacetaldehyde + FMN + H2O + H+ + Sulfite in the cytosol. FMNH2 dependent monooxygenase, encoded by PP_0238.
- Aminoacetaldehyde + H2O + NAD+ → Glycine + 2 H+ + NADH in the cytosol. Aminoacetaldehyde oxidation, no gene assigned.
- Methanethiol + 3 H2O + 3 NADP+ ⇌ 4 H+ + Methanesulfonate + 3 NADPH in the cytosol. Metanesulfonate reductase NADPH2 (EC 1.8.2.2), no gene assigned.
- Acetyl-CoA + Cys-1D-myo-inositol 2-deoxy-D-glucopyranoside → CoA + Mycothiol (reduced) in the cytosol. Mycothiol synthase, encoded by 31800_01393.
- 6 Reduced ferredoxin + Sulfite → 6 Oxidized ferredoxin + 3 H2O + Hydrogen sulfide + 6 H+ in the chloroplast. Sulfite reductase (ferredoxin) (EC 1.8.7.1), encoded by 12633_01917 or 12633_04951.

Genes: PP_2328, PP_0510, PP_5069, PP_5215, PP_5054, PP_0238, 31800_01393, 12633_01917, 12633_04951